One subsystem of Gut microbiome atlas model msp_0368c, a genome-scale metabolic model of Aeromonas veronii (metagenomic species pangenome msp_0368c): 11 reactions.
The model file names no subsystems; reactions are grouped by the subsystem or pathway that their identifiers have in BiGG, VMH, KEGG or MetaCyc, so a group may be only a fragment of its pathway.

- 3 H2O + GTP → PPi + Formate + H+ + 2,5-Diamino-6-(5'-phosphoribosylamino)-4-pyrimidineone in the cytosol. GTP 7,8-8,9-dihydrolase (pyrophosphate-forming) (EC 3.5.4.25), no gene assigned.
- H2O + H+ + 2,5-Diamino-6-(5'-phosphoribosylamino)-4-pyrimidineone → NH3 + 5-Amino-6--5-phosphoribosylaminouracil in the cytosol. 2,5-Diamino-6-hydroxy-4-(5-phosphoribosylamino)-pyrimidine (EC 3.5.4.26), no gene assigned.
- NADPH + H+ + 5-Amino-6--5-phosphoribosylaminouracil → NADP + 5-Amino-6--5-phosphoribitylaminouracil in the cytosol. 5-amino-6-(5-phosphoribitylamino)uracil:NADP+ 1'-oxidoreductase (EC 1.1.1.193), no gene assigned.
- H2O + 5-Amino-6--5-phosphoribitylaminouracil → Phosphate + H+ + 4--1-D-Ribitylamino-5-aminouracil in the cytosol. pyrimidine phosphatase (EC 3.1.3.-), no gene assigned.
- 4--1-D-Ribitylamino-5-aminouracil + 3-4-dihydroxy-2-butanone4-phosphate ⇌ 2 H2O + Phosphate + H+ + 6-7-Dimethyl-8--1-D-ribityllumazine in the cytosol. 6,7-Dimethyl-8-(1-D-ribityl)lumazine:6,7-dimethyl-8-(1-D-ribityl) (EC 2.5.1.9), no gene assigned.
- 2 6-7-Dimethyl-8--1-D-ribityllumazine → Riboflavin + 4--1-D-Ribitylamino-5-aminouracil in the cytosol. 6,7-Dimethyl-8-(1-D-ribityl)lumazine:6,7-dimethyl-8-(1-D-ribityl) (EC 2.5.1.9), no gene assigned.
- ATP + Riboflavin → ADP + FMN in the cytosol. ATP:riboflavin 5'-phosphotransferase (EC 2.7.1.26), no gene assigned.
- AMP + FMN → H2O + FAD in the cytosol. FAD nucleotidohydrolase (EC 3.6.1.9, 3.6.1.18), no gene assigned.
- ATP + FMN → PPi + FAD in the cytosol. ATP:FMN adenylyltransferase (EC 2.7.7.2), no gene assigned.
- H2O + FMN → Phosphate + H+ + Riboflavin in the cytosol. Riboflavin-5-phosphate phosphohydrolase (acid optimum) (EC 3.1.3.2), no gene assigned.
- D-Ribulose5-phosphate → Formate + H+ + 3-4-dihydroxy-2-butanone4-phosphate in the cytosol. 3,4-Dihydroxy-2-butanone 4-phosphate synthase (EC 4.1.99.12), no gene assigned.

Subsystem: Riboflavin metabolism